Pathway: Vitamin B6 metabolism - Rhodococcus sp. DK176
KEGG pathway rhde00750
Organism: Rhodococcus sp. DK176
Projected from a reference pathway through KEGG orthologs, so not all of it need apply to this organism.
Only part of this genome's gene assignments is listed here.
Class: Metabolism > Metabolism of cofactors and vitamins

## Reactions
- 2-Oxo-3-hydroxy-4-phosphobutanoate <=> O-Phospho-4-hydroxy-L-threonine. O-Phospho-4-hydroxy-L-threonine + 2-Oxoglutarate <=> 2-Oxo-3-hydroxy-4-phosphobutanoate + L-Glutamate (R05085, EC 2.6.1.52). Catalysed by phosphoserine aminotransferase: serC (PSR88_25375).
- D-Ribose 5-phosphate + D-Glyceraldehyde 3-phosphate + L-Glutamine => Pyridoxal phosphate. D-Ribose 5-phosphate + D-Glyceraldehyde 3-phosphate + L-Glutamine <=> Pyridoxal phosphate + L-Glutamate + 3 H2O + Orthophosphate (R10089, EC 4.3.3.6). Catalysed by pyridoxal 5'-phosphate synthase pdxS subunit: pdxS (PSR88_18185), pdxS (PSR88_34910); pyridoxal 5'-phosphate synthase pdxT subunit: pdxT (PSR88_34930).

## Modules complete in this genome
- Pyridoxal phosphate biosynthesis, R5P + glyceraldehyde-3P + glutamine => pyridoxal-P (M00916)
